Treg_SpecificModel_matlab (HelikarLab/COMO): Transport, golgi apparatus
Organism: Homo sapiens
86 reactions and 3 genes.

- Alpha-GalNac-Globoside [cytoplasm] <-> Alpha-GalNac-Globoside [Golgi]. Acgagbside hs intracellular transport, no gene assigned. unknown mechanism for transport - however must get to other intracellular compartments (e.g. lysosome for degradation) NJ
- Type Iiia Glycolipid [Golgi] <-> Type Iiia Glycolipid [cytoplasm]. Blood group intracellular transport, no gene assigned. unknown mechanism, however these blood groups need to make it to the extracellular surface of cells NJ
- Type Iiiab [Golgi] <-> Type Iiiab [cytoplasm]. Blood group intracellular transport, no gene assigned. unknown mechanism, however these blood groups need to make it to the extracellular surface of cells NJ
- N-Acetyl-D-Galactosamine [Golgi] <-> N-Acetyl-D-Galactosamine [cytoplasm]. N-acetyl-galactosamine intracellular transport, no gene assigned. unknown mechanism - may be vesicular NJ
- Beta-GalNac-Globoside [cytoplasm] <-> Beta-GalNac-Globoside [Golgi]. Acgbgbside hs intracellular transport, no gene assigned. unknown mechanism for transport - however must get to other intracellular compartments (e.g. lysosome for degradation) NJ
- Sialyl-(1,3)-Sialyl-(2,6)-Galactosylgloboside [cytoplasm] <-> Sialyl-(1,3)-Sialyl-(2,6)-Galactosylgloboside [Golgi]. Acn13acngalgbside hs intracellular transport, no gene assigned. PMID 8206147. unknown mechanism for transport - intracellular transport occurs, most details are unknown - see for example Varki glycobiology text or numerous reviews (PMID: 8206147) NJ
- Salyl-(2,3)-Sialyl-(2,6)-Galactosylgloboside [cytoplasm] <-> Salyl-(2,3)-Sialyl-(2,6)-Galactosylgloboside [Golgi]. Acn23acngalgbside intracellular transport, no gene assigned. PMID 8206147. unknown mechanism for transport - intracellular transport occurs, most details are unknown - see for example Varki glycobiology text or numerous reviews (PMID: 8206147) NJ
- 3',8'-LD1 [Golgi] <-> 3',8'-LD1 [cytoplasm]. Blood group intracellular transport, no gene assigned. unknown mechanism, however these blood groups need to make it to the extracellular surface of cells NJ
- Disialyl-Galactosylgloboside [cytoplasm] <-> Disialyl-Galactosylgloboside [Golgi]. Acnacngalgbside hs intracellular transport, no gene assigned. PMID 8206147. unknown mechanism for transport - intracellular transport occurs, most details are unknown - see for example Varki glycobiology text or numerous reviews (PMID: 8206147) NJ
- Vi3Neuac-Nlc6Cer [Golgi] <-> Vi3Neuac-Nlc6Cer [cytoplasm]. Blood group intracellular transport, no gene assigned. unknown mechanism, however these blood groups need to make it to the extracellular surface of cells NJ
- Acetate [cytoplasm] <-> Acetate [Golgi]. Acetate transport, Golgi apparatus, no gene assigned.
- Adenosine Diphosphate [Golgi] + Adenosine Triphosphate [cytoplasm] -> Adenosine Diphosphate [cytoplasm] + Adenosine Triphosphate [Golgi]. ADP/ATP Transporter, Golgi, no gene assigned.
- Choline Phosphate [cytoplasm] <-> Choline Phosphate [Golgi]. Choline phosphate intracellular transport, no gene assigned. unknown mechanism for transport - no strong evidence to indicate further lysosomal or golgi metabolism NJ
- Choline [Golgi] <-> Choline [cytoplasm]. Choline intracellular transport, no gene assigned. unknown mechanism NJ
- Carbon Dioxide [cytoplasm] <-> Carbon Dioxide [Golgi]. CO2 Golgi transport, no gene assigned.
- Coenzyme A [cytoplasm] <-> Coenzyme A [Golgi]. CoA transport in Golgi via diffusion, no gene assigned.
- Diglyceride [Golgi] -> Diglyceride [cytoplasm]. Diacylglycerol Golgi Export, no gene assigned.
- Dihydroceramide [cytoplasm] -> Dihydroceramide [Golgi]. Dihydroceramide Transport, Golgi Apparatus, no gene assigned.
- Digalactosylceramidesulfate [cytoplasm] <-> Digalactosylceramidesulfate [Golgi]. Digalsgalside hs intracellular transport, no gene assigned. PMID 8206147. unknown mechanism for transport - intracellular transport occurs, most details are unknown - see for example Varki glycobiology text or numerous reviews (PMID: 8206147) NJ
- Digalactosylceramide [cytoplasm] <-> Digalactosylceramide [Golgi]. Digalside hs intracellular transport, no gene assigned. unknown mechanism for transport - however must get to other intracellular compartments (e.g. lysosome for degradation) NJ
- F1Alpha [Golgi] <-> F1Alpha [lysosome]. F1alpha transport (from golgi to lysosome), no gene assigned.
- Iii3Fuc-Nlc6Cer [Golgi] <-> Iii3Fuc-Nlc6Cer [cytoplasm]. Blood group intracellular transport, no gene assigned. unknown mechanism, however these blood groups need to make it to the extracellular surface of cells NJ
- Lea Glycolipid [Golgi] <-> Lea Glycolipid [cytoplasm]. Blood group intracellular transport, no gene assigned. unknown mechanism, however these blood groups need to make it to the extracellular surface of cells NJ
- (Gal)2 (GalNac)1 (Glc)1 (GlcNac)1 (LFuc)2 (Cer)1 [Golgi] <-> (Gal)2 (GalNac)1 (Glc)1 (GlcNac)1 (LFuc)2 (Cer)1 [cytoplasm]. Blood group intracellular transport, no gene assigned. unknown mechanism, however these blood groups need to make it to the extracellular surface of cells NJ
- Iv3-A-Neuac,Iii3-A-Fuc-Nlc4Cer [Golgi] <-> Iv3-A-Neuac,Iii3-A-Fuc-Nlc4Cer [cytoplasm]. Blood group intracellular transport, no gene assigned. unknown mechanism, however these blood groups need to make it to the extracellular surface of cells NJ
- Iv3-A-Neu5Ac,Iii4-A-Fuc-Lc4Cer [Golgi] <-> Iv3-A-Neu5Ac,Iii4-A-Fuc-Lc4Cer [cytoplasm]. Blood group intracellular transport, no gene assigned. unknown mechanism, however these blood groups need to make it to the extracellular surface of cells NJ
- Ley Glycolipid [Golgi] <-> Ley Glycolipid [cytoplasm]. Blood group intracellular transport, no gene assigned. unknown mechanism, however these blood groups need to make it to the extracellular surface of cells NJ
- V3Fuc,Iii3Fuc-Nlc6Cer [Golgi] <-> V3Fuc,Iii3Fuc-Nlc6Cer [cytoplasm]. Blood group intracellular transport, no gene assigned. unknown mechanism, however these blood groups need to make it to the extracellular surface of cells NJ
- (Gal)4 (Glc)1 (GlcNac)3 (LFuc)3 (Cer)1 [Golgi] <-> (Gal)4 (Glc)1 (GlcNac)3 (LFuc)3 (Cer)1 [cytoplasm]. Blood group intracellular transport, no gene assigned. unknown mechanism, however these blood groups need to make it to the extracellular surface of cells NJ
- (Gal)3 (Glc)1 (GlcNac)2 (LFuc)3 (Cer)1 [Golgi] <-> (Gal)3 (Glc)1 (GlcNac)2 (LFuc)3 (Cer)1 [cytoplasm]. Blood group intracellular transport, no gene assigned. unknown mechanism, however these blood groups need to make it to the extracellular surface of cells NJ
- Leb Glycolipid [Golgi] <-> Leb Glycolipid [cytoplasm]. Blood group intracellular transport, no gene assigned. unknown mechanism, however these blood groups need to make it to the extracellular surface of cells NJ
- Lacto-N-Fucopentaosyl Iii Ceramide [Golgi] <-> Lacto-N-Fucopentaosyl Iii Ceramide [cytoplasm]. Blood group intracellular transport, no gene assigned. unknown mechanism, however these blood groups need to make it to the extracellular surface of cells NJ
- (Gal)3 (Glc)1 (GlcNac)1 (LFuc)2 (Cer)1 [Golgi] <-> (Gal)3 (Glc)1 (GlcNac)1 (LFuc)2 (Cer)1 [cytoplasm]. Blood group intracellular transport, no gene assigned. unknown mechanism, however these blood groups need to make it to the extracellular surface of cells NJ
- Fucosyl Galactosylgloboside [cytoplasm] <-> Fucosyl Galactosylgloboside [Golgi]. Fucgalgbside hs intracellular transport, no gene assigned. PMID 8206147. unknown mechanism for transport - intracellular transport occurs, most details are unknown - see for example Varki glycobiology text or numerous reviews (PMID: 8206147) NJ
- Gal-GlcNac-Gal Globoside [cytoplasm] <-> Gal-GlcNac-Gal Globoside [Golgi]. Galacglcgalgbside hs intracellular transport, no gene assigned. PMID 8206147. unknown mechanism for transport - intracellular transport occurs, most details are unknown - see for example Varki glycobiology text or numerous reviews (PMID: 8206147) NJ
- (Gal)3 (Glc)1 (GlcNac)1 (LFuc)1 (Cer)1 [Golgi] <-> (Gal)3 (Glc)1 (GlcNac)1 (LFuc)1 (Cer)1 [cytoplasm]. Blood group intracellular transport, no gene assigned. unknown mechanism, however these blood groups need to make it to the extracellular surface of cells NJ
- (Gal)4 (Glc)1 (GlcNac)2 (LFuc)1 (Cer)1 [Golgi] <-> (Gal)4 (Glc)1 (GlcNac)2 (LFuc)1 (Cer)1 [cytoplasm]. Blood group intracellular transport, no gene assigned. unknown mechanism, however these blood groups need to make it to the extracellular surface of cells NJ
- (Gal)6 (Glc)1 (GlcNac)3 (LFuc)2 (Cer)1 [Golgi] <-> (Gal)6 (Glc)1 (GlcNac)3 (LFuc)2 (Cer)1 [cytoplasm]. Blood group intracellular transport, no gene assigned. unknown mechanism, however these blood groups need to make it to the extracellular surface of cells NJ
- Gal-Gal-Gal-Gal-Gal-Glc-Cer [cytoplasm] <-> Gal-Gal-Gal-Gal-Gal-Glc-Cer [Golgi]. Galgalgalthcrm hs intracellular transport, no gene assigned. PMID 8206147. unknown mechanism for transport - intracellular transport occurs, most details are unknown - see for example Varki glycobiology text or numerous reviews (PMID: 8206147) NJ
- Galactosyl Glucosyl Ceramide [cytoplasm] <-> Galactosyl Glucosyl Ceramide [Golgi]. Galgluside hs intracellular transport, no gene assigned. unknown mechanism for transport - however must get to other intracellular compartments (e.g. lysosome for degradation) NJ
- D-Galactosyl-N-Acylsphingosine [cytoplasm] <-> D-Galactosyl-N-Acylsphingosine [Golgi]. Galactocerebroside intracellular transport, no gene assigned. unknown mechanism for transport - not known if it is energy dependent or not, recycling and IC transport is important to get it to other areas of the cell NJ
- N-Acetylneuraminosyl-D-Galactosyl-N-Acetyl-D-Galactosaminyl-(N-Acetylneuraminosyl)-D-Galactosyl-D-Glucosylceramide Dianion [Golgi] -> N-Acetylneuraminosyl-D-Galactosyl-N-Acetyl-D-Galactosaminyl-(N-Acetylneuraminosyl)-D-Galactosyl-D-Glucosylceramide Dianion [cytoplasm]. Transport of Gd1A, no gene assigned.
- Gd1Beta [cytoplasm] <-> Gd1Beta [Golgi]. Gd1b2 hs intracellular transport, no gene assigned. PMID 8206147. unknown mechanism for transport - intracellular transport occurs, most details are unknown - see for example Varki glycobiology text or numerous reviews (PMID: 8206147) NJ
- Gd1C [cytoplasm] <-> Gd1C [Golgi]. Gd1c hs  intracellular transport, no gene assigned. PMID 8206147. unknown mechanism for transport - intracellular transport occurs, most details are unknown - see for example Varki glycobiology text or numerous reviews (PMID: 8206147) NJ
- Guanosine-5'-Diphosphate [cytoplasm] <-> Guanosine-5'-Diphosphate [Golgi]. GDP intracellular transport, no gene assigned. unknown mechanism for transport - likely translocated, unknown transporter/mechanism though NJ
- GlcNac-Alpha-1,4-Core 1 [Golgi] <-> GlcNac-Alpha-1,4-Core 1 [cytoplasm]. Transport of gncore  1, Golgi Apparatus, no gene assigned.
- GlcNac-Alpha-1,4-Core 2 [Golgi] <-> GlcNac-Alpha-1,4-Core 2 [cytoplasm]. Transport of gncore  2, Golgi Apparatus, no gene assigned.
- Gp1C Alpha [cytoplasm] <-> Gp1C Alpha [Golgi]. Gp1calpha hs intracellular transport, no gene assigned. PMID 8206147. unknown mechanism for transport - intracellular transport occurs, most details are unknown - see for example Varki glycobiology text or numerous reviews (PMID: 8206147) NJ
- Gp1C [cytoplasm] <-> Gp1C [Golgi]. Gp1c hs intracellular transport, no gene assigned. PMID 8206147. unknown mechanism for transport - intracellular transport occurs, most details are unknown - see for example Varki glycobiology text or numerous reviews (PMID: 8206147) NJ
- Gq1Balpha [cytoplasm] <-> Gq1Balpha [Golgi]. Gq1balpha hs intracellular transport, no gene assigned. PMID 8206147. unknown mechanism for transport - intracellular transport occurs, most details are unknown - see for example Varki glycobiology text or numerous reviews (PMID: 8206147) NJ
- Gq1B [cytoplasm] <-> Gq1B [Golgi]. Gq1b hs intracellular transport, no gene assigned. PMID 8206147. unknown mechanism for transport - intracellular transport occurs, most details are unknown - see for example Varki glycobiology text or numerous reviews (PMID: 8206147) NJ
- Gt1A [cytoplasm] <-> Gt1A [Golgi]. Gt1a hs intracellular transport, no gene assigned. PMID 8206147. unknown mechanism for transport - intracellular transport occurs, most details are unknown - see for example Varki glycobiology text or numerous reviews (PMID: 8206147) NJ
- Water [cytoplasm] <-> Water [Golgi]. H2O transport, Golgi apparatus, no gene assigned.
- Cholesterol [cytoplasm] <-> Cholesterol [Golgi]. HMR 1916, encoded by HDLBP or NPC1.
- Disialyl-T Antigen [Golgi] -> Disialyl-T Antigen [cytoplasm]. HMR 4955, no gene assigned.
- (Gal)1 (GalNAc)1 (GlcNAc)1 (Ser/Thr)1 [Golgi] -> (Gal)1 (GalNAc)1 (GlcNAc)1 (Ser/Thr)1 [extracellular]. HMR 7182, no gene assigned.
- (GlcNAc)7 (Man)3 (Asn)1 [Golgi] -> (GlcNAc)7 (Man)3 (Asn)1 [extracellular]. HMR 7330, no gene assigned.
- Protein-Linked Serine Residue (Glycosaminoglycan Attachment Site) [cytoplasm] <-> Protein-Linked Serine Residue (Glycosaminoglycan Attachment Site) [Golgi]. HMR 7431, no gene assigned.
- Protein-Linked Serine Residue (Glycosaminoglycan Attachment Site) [Golgi] <-> Protein-Linked Serine Residue (Glycosaminoglycan Attachment Site) [lysosome]. HMR 7432, no gene assigned.
- Sialyl-Tn Antigen [Golgi] -> Sialyl-Tn Antigen [cytoplasm]. HMR 7437, no gene assigned.
- 3,5-Cyclic Guanosine Monophosphate [cytoplasm] <-> 3,5-Cyclic Guanosine Monophosphate [Golgi]. HMR 8084, no gene assigned.
- 3,5-Cyclic Adenosine Monophosphate [cytoplasm] <-> 3,5-Cyclic Adenosine Monophosphate [Golgi]. HMR 8086, no gene assigned.
- Adenosine Monophosphate [Golgi] <-> Adenosine Monophosphate [cytoplasm]. HMR 9665, no gene assigned.
- ((N-Acetyl-D-Glucosaminyl)5-(Alpha-D-Mannosyl)2-Beta-D-Mannosyl-Diacetylchitobiosyl)-L-Asparagine (Protein) [Golgi] <-> ((N-Acetyl-D-Glucosaminyl)5-(Alpha-D-Mannosyl)2-Beta-D-Mannosyl-Diacetylchitobiosyl)-L-Asparagine (Protein) [cytoplasm]. HMR 9667, no gene assigned.
- Core 5 [Golgi] <-> Core 5 [cytoplasm]. HMR 9669, no gene assigned.
- Core 7 [Golgi] <-> Core 7 [cytoplasm]. HMR 9670, no gene assigned.
- Core 8 [Golgi] <-> Core 8 [cytoplasm]. HMR 9671, no gene assigned.
- Proton [Golgi] <-> Proton [cytoplasm]. Proton transport, Golgi, no gene assigned.
- 9-O-Acetylated Gd3 [cytoplasm] <-> 9-O-Acetylated Gd3 [Golgi]. Oagd3 hs intracellular transport, no gene assigned. PMID 8206147. unknown mechanism for transport - intracellular transport occurs, most details are unknown - see for example Varki glycobiology text or numerous reviews (PMID: 8206147) NJ
- 9-O-Acetylated Gt3 [cytoplasm] <-> 9-O-Acetylated Gt3 [Golgi]. Oagt3 hs intracellular transport, no gene assigned. PMID 8206147. unknown mechanism for transport - intracellular transport occurs, most details are unknown - see for example Varki glycobiology text or numerous reviews (PMID: 8206147) NJ
- Phosphatidate [cytoplasm] <-> Phosphatidate [Golgi]. Phosphatidate scramblase, no gene assigned.
- Adenosine 3,5-Bismonophosphate [Golgi] -> Adenosine 3,5-Bismonophosphate [cytoplasm]. Adenosine 3',5'-bisphosphate Golgi transport, no gene assigned.
- Phosphatidylcholine [cytoplasm] <-> Phosphatidylcholine [Golgi]. Phosphatidylcholine scramblase, no gene assigned.
- Phytoceramide [cytoplasm] -> Phytoceramide [Golgi]. Phytoceramide Transport, Golgi Apparatus, no gene assigned.
- Phytosphingosine [Golgi] -> Phytosphingosine [cytoplasm]. Phytosphingosine Transport, from Golgi to Cytosol (Flippase?), no gene assigned.
- Orthophosphate [Golgi] -> Orthophosphate [cytoplasm]. Phosphate transport, Golgi apparatus, no gene assigned.
- R Total [cytoplasm] <-> R Total [Golgi]. Fatty Acid Intracellular Transport, no gene assigned.
- Protein-Linked Serine Or Threonine Residue (O-Glycosylation Site) [Golgi] <-> Protein-Linked Serine Or Threonine Residue (O-Glycosylation Site) [lysosome]. Ser FSLASH Thrtg, no gene assigned.
- Sulfatide Galactocerebroside [cytoplasm] <-> Sulfatide Galactocerebroside [Golgi]. Sgalside hs intracellular transport, no gene assigned. unknown mechanism for transport - however must get to other intracellular compartments (e.g. lysosome for degradation) NJ
- Sphinganine [cytoplasm] <-> Sphinganine [Golgi]. Sphinganine Intracellular Transport, no gene assigned.
- Sphingosine [cytoplasm] <-> Sphingosine [Golgi]. Sphingosine Intracellular Transport, no gene assigned.
- Sphingomyelin [cytoplasm] <-> Sphingomyelin [Golgi]. Sphingomyelin intracellular transport, no gene assigned. unknown mechanism for transport - however must get to other intracellular compartments (e.g. lysosome for degradation) NJ
- Uridine-5'-Diphosphate-Glucuronate [Golgi] + Uridine-5'-Monophosphate [cytoplasm] <-> Uridine-5'-Diphosphate-Glucuronate [cytoplasm] + Uridine-5'-Monophosphate [Golgi]. UDPGlcA Golgi transport via UMP antiport, no gene assigned.
- Xyl-L-Ser (Protein) [endoplasmic_reticulum] -> Xyl-L-Ser (Protein) [Golgi]. Xyl-L-Ser (protein) transport from endoplasmic reticulum to Golgi apparatus, no gene assigned. PMID 8496172. immunocytochemistry, subcellular fractionation, and electron microscopy have demonstrated that xylosylation begins in the ER and continues in the early Golgi [Kearns, J Biol Chem 1993] PMID: 8496172 NCD
- Guanosine-5'-Diphosphate-L-Fucose [cytoplasm] + Guanosine-5'-Monophosphate [Golgi] <-> Guanosine-5'-Diphosphate-L-Fucose [Golgi] + Guanosine-5'-Monophosphate [cytoplasm]. GDPFuc Golgi transport via CMP antiport, encoded by SLC35C1.
- Guanosine-5'-Monophosphate [cytoplasm] <-> Guanosine-5'-Monophosphate [Golgi]. GMP transport (Golgi), no gene assigned.

Genes: SLC35C1, HDLBP, NPC1